Purine metabolism in Limosilactobacillus reuteri
Subsystem of Lactobacillus reuteri strain JCM 1081 (Tjmoutinho/Lactobacillus), a genome-scale metabolic model of Limosilactobacillus reuteri. It holds 61 reactions and 44 genes.
The model file names no subsystems; reactions are grouped by the subsystem or pathway that their identifiers have in BiGG, VMH, KEGG or MetaCyc, so a group may be only a fragment of its pathway.

reaction | equation | compartment | EC | gene rule | PMID
ATP phosphohydrolase (protein-secreting) | H2O + ATP -> ADP + Phosphate + H+ | cytosol | 3.6.1.15, 3.6.1.3, 3.6.1.5 | 1598_._309_._peg_._1160 or 1598_._309_._peg_._1646 | -
guanosine-3',5'-bis(diphosphate) 3'-diphosphohydrolase | H2O + Guanosine 3',5'-bis(diphosphate) -> PPi + GDP | cytosol | 3.1.7.2 | 1598_._309_._peg_._134 | -
ATP:AMP phosphotransferase | ATP + AMP + H+ <-> 2 ADP | cytosol | 2.7.4.3 | 1598_._309_._peg_._1937 | -
2'-Deoxyguanosine 5'-triphosphate:oxydized-thioredoxin 2'-oxidoreductase | GTP + trdrd -> H2O + dGTP + trdox | cytosol | 1.17.4.2 | 1598_._309_._peg_._1693 | -
ATP:dGDP phosphotransferase | ATP + dGDP <-> ADP + dGTP | cytosol | 2.7.4.6 | 1598_._309_._peg_._1159 | -
2'-Deoxyadenosine 5'-diphosphate:oxidized-thioredoxin 2'-oxidoreductase | ADP + trdrd <-> H2O + dADP + trdox | cytosol | 1.17.4.1 | 1598_._309_._peg_._1286 and 1598_._309_._peg_._1287 and 1598_._309_._peg_._1420 | -
ATP:dAMP phosphotransferase | ATP + H+ + dAMP <-> ADP + dADP | cytosol | 2.7.4.11, 2.7.4.3 | 1598_._309_._peg_._1937 | -
ATP:dADP phosphotransferase | ATP + dADP <-> ADP + dATP | cytosol | 2.7.4.6 | 1598_._309_._peg_._1159 | -
5-phosphoribosylamine:diphosphate phospho-alpha-D-ribosyltransferase (glutamate-amidating) | H2O + L-Glutamine + PRPP -> PPi + L-Glutamate + H+ + 5-Phosphoribosylamine | cytosol | 2.4.2.14 | 1598_._309_._peg_._1059 | -
5-Phospho-D-ribosylamine:glycine ligase (ADP-forming) | ATP + Glycine + 5-Phosphoribosylamine -> ADP + Phosphate + H+ + GAR | cytosol | 6.3.4.13 | 1598_._309_._peg_._1063 | -
10-Formyltetrahydrofolate:5'-phosphoribosylglycinamide formyltransferase | 10-Formyltetrahydrofolate + GAR <-> H+ + Tetrahydrofolate + N-Formyl-GAR | cytosol | 2.1.2.2 | 1598_._309_._peg_._1061 or 1598_._309_._peg_._1061 | -
10-Formyltetrahydrofolate:5'-phosphoribosyl-5-amino-4-imidazolecarboxamide formyltransferase | 10-Formyltetrahydrofolate + AICAR <-> Tetrahydrofolate + FAICAR | cytosol | 2.1.2.3 | 1598_._309_._peg_._1062 and 1598_._309_._peg_._1062 | -
IMP 1,2-hydrolase (decyclizing) | H2O + IMP <-> FAICAR | cytosol | 2.1.2.3, 3.5.4.10 | 1598_._309_._peg_._1062 and 1598_._309_._peg_._1062 | -
5'-Phosphoribosylformylglycinamide:L-glutamine amido-ligase (ADP-forming) | H2O + ATP + L-Glutamine + N-Formyl-GAR -> ADP + Phosphate + L-Glutamate + H+ + 5'-Phosphoribosylformylglycinamidine | cytosol | 6.3.5.3 | 1598_._309_._peg_._1056 and 1598_._309_._peg_._1057 and 1598_._309_._peg_._1058 | -
2-(Formamido)-N1-(5-phosphoribosyl)acetamidine cyclo-ligase (ADP-forming) | ATP + 5'-Phosphoribosylformylglycinamidine <-> ADP + Phosphate + H+ + AIR | cytosol | 6.3.3.1 | 1598_._309_._peg_._1060 or 1598_._309_._peg_._1060 | -
ATP:GDP phosphotransferase | ATP + GDP <-> ADP + GTP | cytosol | 2.7.4.6 | 1598_._309_._peg_._1159 | -
Adenosine 5'-monophosphate phosphohydrolase | H2O + AMP -> Phosphate + Adenosine | cytosol | 3.1.3.5 | 1598_._309_._peg_._2242 | -
Adenosine ribohydrolase | H2O + Adenosine <-> D-Ribose + Adenine | cytosol | 3.2.2.1, 3.2.2.7, 3.2.2.8 | 1598_._309_._peg_._2348 | -
Xanthosine ribohydrolase | H2O + Xanthosine <-> D-Ribose + XAN | cytosol | 3.2.2.1, 3.2.2.8 | 1598_._309_._peg_._2348 | -
Inosine ribohydrolase | H2O + Inosine <-> D-Ribose + HYXN | cytosol | 3.2.2.1, 3.2.2.2, 3.2.2.8 | 1598_._309_._peg_._2348 | -
Guanosine ribohydrolase | H2O + Guanosine <-> D-Ribose + Guanine | cytosol | 3.2.2.1, 3.2.2.8 | 1598_._309_._peg_._2348 | -
guanosine:phosphate alpha-D-ribosyltransferase | Phosphate + Guanosine <-> Guanine + Ribose 1-phosphate | cytosol | 2.4.2.1, 2.4.2.15 | 1598_._309_._peg_._1025 | -
GMP:diphosphate 5-phospho-alpha-D-ribosyltransferase | PRPP + Guanine -> PPi + H+ + GMP | cytosol | 2.4.2.22, 2.4.2.7, 2.4.2.8 | 1598_._309_._peg_._185 or 1598_._309_._peg_._2180 | -
inosine-5'-phosphate:NADP+ oxidoreductase (aminating) | NADPH + 2 H+ + GMP -> NADP + NH3 + IMP | cytosol | 1.6.6.8, 1.7.1.7 | 1598_._309_._peg_._938 | -
IMP:L-aspartate ligase (GDP-forming) | GTP + L-Aspartate + IMP -> Phosphate + GDP + 2 H+ + Adenylosuccinate | cytosol | 6.3.4.4 | 1598_._309_._peg_._937 | -
N6-(1,2-dicarboxyethyl)AMP AMP-lyase (fumarate-forming) | Adenylosuccinate <-> AMP + Fumarate | cytosol | 4.3.2.2 | 1598_._309_._peg_._1054 or 1598_._309_._peg_._1054 | -
1-(5'-Phosphoribosyl)-5-amino-4-(N-succinocarboxamide)-imidazole AMP-lyase | SAICAR <-> H+ + Fumarate + AICAR | cytosol | 4.3.2.2 | 1598_._309_._peg_._1054 or 1598_._309_._peg_._1054 | -
Inosine 5'-monophosphate phosphohydrolase | H2O + IMP -> Phosphate + Inosine | cytosol | 3.1.3.5, 3.1.3.99 | 1598_._309_._peg_._2242 | -
inosine:phosphate alpha-D-ribosyltransferase | Phosphate + Inosine <-> HYXN + Ribose 1-phosphate | cytosol | 2.4.2.1, 2.4.2.15 | 1598_._309_._peg_._1025 | -
IMP:diphosphate phospho-D-ribosyltransferase | PRPP + HYXN -> PPi + H+ + IMP | cytosol | 2.4.2.8 | 1598_._309_._peg_._185 or 1598_._309_._peg_._2180 | -
IMP:NAD+ oxidoreductase | H2O + NAD + IMP <-> NADH + H+ + XMP | cytosol | 1.1.1.205 | 1598_._309_._peg_._1027 | -
Xanthosine 5'-phosphate phosphohydrolase | H2O + XMP -> Phosphate + Xanthosine | cytosol | 3.1.3.5 | 1598_._309_._peg_._2242 | -
Xanthosine:orthophosphate ribosyltransferase | Phosphate + Xanthosine <-> XAN + Ribose 1-phosphate | cytosol | 2.4.2.-, 2.4.2.1 | 1598_._309_._peg_._1025 | -
XMP:pyrophosphate phosphoribosyltransferase | PRPP + XAN -> PPi + H+ + XMP | cytosol | 2.4.2.22, 2.4.2.8 | (1598_._309_._peg_._185 or 1598_._309_._peg_._2180) or 1598_._309_._peg_._1922 | -
Adenosine:phosphate alpha-D-ribosyltransferase | Phosphate + Adenosine <-> Adenine + Ribose 1-phosphate | cytosol | 2.4.2.1 | 1598_._309_._peg_._1025 | -
Adenine aminohydrolase | H2O + H+ + Adenine -> NH3 + HYXN | cytosol | 3.5.4.2 | 1598_._309_._peg_._1667 | -
Deoxyinosine:orthophosphate ribosyltransferase | Phosphate + Deoxyinosine <-> HYXN + deoxyribose-1-phosphate | cytosol | 2.4.2.1, 2.4.2.4 | 1598_._309_._peg_._1025 | -
Deoxyadenosine:orthophosphate ribosyltransferase | Phosphate + Deoxyadenosine <-> Adenine + deoxyribose-1-phosphate | cytosol | 2.4.2.1 | 1598_._309_._peg_._1025 | -
AMP:diphosphate phospho-D-ribosyltransferase | PRPP + Adenine -> PPi + AMP + H+ | cytosol | 2.4.2.7, 2.4.2.8 | 1598_._309_._peg_._91 | -
Deoxyguanosine:orthophosphate ribosyltransferase | Phosphate + Deoxyguanosine <-> Guanine + deoxyribose-1-phosphate | cytosol | 2.4.2.1, 2.4.2.4 | 1598_._309_._peg_._1025 | -
Guanine aminohydrolase | H2O + H+ + Guanine -> NH3 + XAN | cytosol | 3.5.4.3 | 1598_._309_._peg_._1669 | -
urate-3-ribonucleoside:phosphate D-ribosyltransferase | Phosphate + Urate-3-ribonucleoside <-> Urate + Ribose 1-phosphate | cytosol | 2.4.2.16 | 1598_._309_._peg_._1024 | -
Guanosine 5'-monophosphate phosphohydrolase | H2O + GMP -> Phosphate + Guanosine | cytosol | 3.1.3.5 | 1598_._309_._peg_._2242 | -
ATP:GMP phosphotransferase | ATP + H+ + GMP <-> ADP + GDP | cytosol | 2.7.4.8 | (1598_._309_._peg_._1633 or 1598_._309_._peg_._443) or (1598_._309_._peg_._1633 or 1598_._309_._peg_._443) | -
ATP:adenosine 5'-phosphotransferase | ATP + Adenosine <-> ADP + AMP + H+ | cytosol | 2.7.1.20, 2.7.1.74 | 1598_._309_._peg_._516 | -
Adenosine aminohydrolase | H2O + H+ + Adenosine -> NH3 + Inosine | cytosol | 3.5.4.4 | 1598_._309_._peg_._1669 | -
1-(5-Phosphoribosyl)-5-amino-4-carboxyimidazole:L-aspartate ligase (ADP-forming) | ATP + L-Aspartate + 5'-Phosphoribosyl-4-carboxy-5-aminoimidazole -> ADP + Phosphate + H+ + SAICAR | cytosol | 6.3.2.6 | 1598_._309_._peg_._1055 or 1598_._309_._peg_._1060 | -
ATP:IDP phosphotransferase | ATP + IDP <-> ADP + ITP | cytosol | 2.7.4.6 | 1598_._309_._peg_._1159 | -
ADPribose ribophosphohydrolase | H2O + ADPribose -> AMP + 2 H+ + ribose-5-phosphate | cytosol | 3.6.1.-, 3.6.1.13, 3.6.1.21 | 1598_._309_._peg_._29 or 1598_._309_._peg_._859 | -
ATP:GTP 3'-diphosphotransferase | ATP + GTP <-> AMP + 2 H+ + Guanosine 5'-triphosphate,3'-diphosphate | cytosol | 2.7.6.5 | 1598_._309_._peg_._134 or (1598_._309_._peg_._2415 or 1598_._309_._peg_._948) | -
2'-Deoxyguanosine 5'-diphosphate:oxidized-thioredoxin 2'-oxidoreductase | GDP + trdrd -> H2O + dGDP + trdox | cytosol | 1.17.4.1 | 1598_._309_._peg_._1286 and 1598_._309_._peg_._1287 and 1598_._309_._peg_._1420 | -
ATP:(d)GMP phosphotransferase | ATP + H+ + dGMP <-> ADP + dGDP | cytosol | 2.7.4.12, 2.7.4.8 | (1598_._309_._peg_._1633 or 1598_._309_._peg_._443) or (1598_._309_._peg_._1633 or 1598_._309_._peg_._443) | -
ATP:carbamate phosphotransferase | ATP + CO2 + NH3 <-> ADP + 2 H+ + Carbamoylphosphate | cytosol | 2.7.2.2 | 1598_._309_._peg_._1493 | -
5-Hydroxyisourate amidohydrolase | H2O + 5-Hydroxyisourate -> H+ + 5-Hydroxy-2-oxo-4-ureido-2,5-dihydro-1H-imidazole-5-carboxylate | cytosol | 3.5.2.17 | 1598_._309_._peg_._1035 | -
rxn04457 | 5-Hydroxy-2-oxo-4-ureido-2,5-dihydro-1H-imidazole-5-carboxylate -> CO2 + (R)-Allantoin | cytosol | - | - | -
2'-Deoxyadenosine 5'-triphosphate:oxydized-thioredoxin 2'-oxidoreductase | ATP + trdrd -> H2O + dATP + trdox | cytosol | 1.17.4.2 | 1598_._309_._peg_._1693 | -
2'-Deoxyguanosine 5'-monophosphate phosphohydrolase | H2O + dGMP -> Phosphate + Deoxyguanosine | cytosol | 3.1.3.5 | 1598_._309_._peg_._2242 | -
ATP:deoxyguanosine 5'-phosphotransferase | ATP + Deoxyguanosine <-> ADP + H+ + dGMP | cytosol | 2.7.1.113 | ((1598_._309_._peg_._2141 or 1598_._309_._peg_._546 or 1598_._309_._peg_._736) and (1598_._309_._peg_._2141 or 1598_._309_._peg_._546 or 1598_._309_._peg_._736)) or (1598_._309_._peg_._2141 or 1598_._309_._peg_._546 or 1598_._309_._peg_._736) | -
ATP:deoxyadenosine 5'-phosphotransferase | ATP + Deoxyadenosine <-> ADP + H+ + dAMP | cytosol | 2.7.1.76 | (1598_._309_._peg_._2141 or 1598_._309_._peg_._546 or 1598_._309_._peg_._736) and (1598_._309_._peg_._2141 or 1598_._309_._peg_._546 or 1598_._309_._peg_._736) | -
2'-Deoxyadenosine 5'-monophosphate phosphohydrolase | H2O + dAMP -> Phosphate + Deoxyadenosine | cytosol | 3.1.3.5 | 1598_._309_._peg_._2242 | -
Deoxyadenosine aminohydrolase | H2O + H+ + Deoxyadenosine -> NH3 + Deoxyinosine | cytosol | 3.5.4.4 | 1598_._309_._peg_._1669 | -

Genes: 1598_._309_._peg_._185, 1598_._309_._peg_._2180, 1598_._309_._peg_._1160, 1598_._309_._peg_._1646, 1598_._309_._peg_._1025, 1598_._309_._peg_._1054, 1598_._309_._peg_._134, 1598_._309_._peg_._938, 1598_._309_._peg_._1937, 1598_._309_._peg_._1667, 1598_._309_._peg_._2242, 1598_._309_._peg_._1693, 1598_._309_._peg_._2141, 1598_._309_._peg_._546, 1598_._309_._peg_._736, 1598_._309_._peg_._2348, 1598_._309_._peg_._91, 1598_._309_._peg_._1059, 1598_._309_._peg_._1159, 1598_._309_._peg_._937, 1598_._309_._peg_._1633, 1598_._309_._peg_._443, 1598_._309_._peg_._1055, 1598_._309_._peg_._1060, 1598_._309_._peg_._1922, 1598_._309_._peg_._1062, 1598_._309_._peg_._29, 1598_._309_._peg_._859, 1598_._309_._peg_._1063, 1598_._309_._peg_._1024, 1598_._309_._peg_._1286, 1598_._309_._peg_._1287, 1598_._309_._peg_._1420, 1598_._309_._peg_._2415, 1598_._309_._peg_._948, 1598_._309_._peg_._1027, 1598_._309_._peg_._1056, 1598_._309_._peg_._1057, 1598_._309_._peg_._1058, 1598_._309_._peg_._516, 1598_._309_._peg_._1493, 1598_._309_._peg_._1035, 1598_._309_._peg_._1669, 1598_._309_._peg_._1061